Thiamine metabolism - Sphingopyxis sp. OPL5
KEGG pathway spog00730
Organism: Sphingopyxis sp. OPL5 (Prokaryotes > Bacteria > Alphaproteobacteria > Sphingopyxis)
Derived from the reference map by orthology, which does not show that the pathway is active here.
Only part of this genome's gene assignments is listed here.
Class: Metabolism > Metabolism of cofactors and vitamins

Thiamine biosynthesis, archaea, AIR (+ NAD+) => TMP/TPP (module M00896, partly present)
(1) Glycine + NAD+ => ADP-5-ethyl-4-methylthiazole-2-carboxylate. Reaction R12026.
(2) ADP-5-ethyl-4-methylthiazole-2-carboxylate => 2-(2-Carboxy-4-methylthiazol-5-yl)ethyl phosphate. Reaction R10711.
(3) New starting compound: Aminoimidazole ribotide => 4-Amino-2-methyl-5-(phosphooxymethyl)pyrimidine. Aminoimidazole ribotide + S-Adenosyl-L-methionine <=> 4-Amino-2-methyl-5-(phosphooxymethyl)pyrimidine + 5'-Deoxyadenosine + L-Methionine + Formate + CO (R03472, EC 4.1.99.17). Catalysed by phosphomethylpyrimidine synthase: thiC (EEB18_011580).
(4) 4-Amino-2-methyl-5-(phosphooxymethyl)pyrimidine => 4-Amino-5-hydroxymethyl-2-methylpyrimidine diphosphate. ATP + 4-Amino-2-methyl-5-(phosphooxymethyl)pyrimidine <=> ADP + 4-Amino-5-hydroxymethyl-2-methylpyrimidine diphosphate (R04509, EC 2.7.4.7). Catalysed by hydroxymethylpyrimidine/phosphomethylpyrimidine kinase: thiD (EEB18_000080).
(5) 4-Amino-5-hydroxymethyl-2-methylpyrimidine diphosphate + 2-(2-Carboxy-4-methylthiazol-5-yl)ethyl phosphate => Thiamin monophosphate. Reaction R10712.
(6) Thiamin monophosphate => Thiamin diphosphate. ATP + Thiamin monophosphate <=> ADP + Thiamin diphosphate (R00617, EC 2.7.4.16). Catalysed by thiamine-monophosphate kinase: thiL (EEB18_004520).

Further reactions
  Thiamin monophosphate => Thiamine. Thiamin monophosphate + H2O <=> Thiamine + Orthophosphate (R02135, EC 3.1.3.100). Catalysed by ribosome biogenesis GTPase / thiamine phosphate phosphatase: rsgA (EEB18_008695).
  4-Amino-5-hydroxymethyl-2-methylpyrimidine => 4-Amino-2-methyl-5-(phosphooxymethyl)pyrimidine. ATP + 4-Amino-5-hydroxymethyl-2-methylpyrimidine <=> ADP + 4-Amino-2-methyl-5-(phosphooxymethyl)pyrimidine (R03471, EC 2.7.1.49). Catalysed by hydroxymethylpyrimidine/phosphomethylpyrimidine kinase: thiD.
  Thiamin diphosphate => Thiamin monophosphate. Thiamin diphosphate + H2O <=> Thiamin monophosphate + Orthophosphate (R00615, EC 3.6.1.-). Catalysed by ribosome biogenesis GTPase / thiamine phosphate phosphatase: rsgA.
